Nicotinate and nicotinamide metabolism in Treponema denticola (strain ATCC 35405 / CIP 103919 / DSM 14222)
Subsystem of Path2Models BMID000000141003, a genome-scale metabolic model of Treponema denticola (strain ATCC 35405 / CIP 103919 / DSM 14222). It holds 15 reactions and 12 genes.
The model assigns no subsystems; reactions are grouped by the KEGG pathway of their KEGG reaction, so a group may be only a fragment of its pathway. Arrows are two-way because the pipeline did not curate directions.

1. Nicotinate D-ribonucleoside:orthophosphate ribosyltransferase (MNXR3856_i), EC 2.4.2.1
   H(+) + nicotinate + alpha-D-ribose 1-phosphate(2-) <=> beta-D-ribosylnicotinate + phosphate  (intracellular)
   Genes: deoD [TDE0463]
   KEGG R02295

2. Nicotinate D-ribonucleotide:diphosphate phosphoribosyltransferase (MNXR55749_i), EC 2.4.2.11
   H(+) + nicotinate + 5-phosphoribosyl diphosphate <=> diphosphate(3-) + nicotinate beta-D-ribonucleotide  (intracellular)
   Genes: TDE_RS00845 [TDE0174] or MetaCyc_GJ7G_175_MONOMER
   KEGG R01724

3. ATP:nicotinamide-nucleotide adenylyltransferase (MNXR3836_i), EC 2.7.7.1, 2.7.7.18
   H(+) + nicotinate beta-D-ribonucleotide + ATP <=> diphosphate(3-) + deamido-NAD(2-)  (intracellular)
   Genes: TDE_RS08375 [TDE1747] or MetaCyc_GJ7G_1779_MONOMER
   KEGG R03005

4. Deamido-NAD+:L-glutamine amido-ligase (AMP-forming) (MNXR33034_i), EC 6.3.1.5, 6.3.5.1
   H2O + ATP + deamido-NAD(2-) + L-glutamine zwitterion <=> H(+) + diphosphate(3-) + AMP + NAD(+) + L-glutamate  (intracellular)
   Genes: TDE_RS06705 [TDE1400] or MetaCyc_GJ7G_1423_MONOMER
   KEGG R00257

5. ATP:nicotinamide-nucleotide adenylyltransferase (MNXR3827_i), EC 2.7.7.1, 2.7.7.18
   H(+) + ATP + beta-nicotinamide D-ribonucleotide <=> diphosphate(3-) + NAD(+)  (intracellular)
   Genes: TDE_RS08375 [TDE1747]
   KEGG R00137

6. ATP:NAD+ 2'-phosphotransferase (MNXR3759_i), EC 2.7.1.23
   H(+) + NADP(+) + ADP <=> ATP + NAD(+)  (intracellular)
   Genes: TDE_RS07615 [TDE1591] or TDE_RS05690 [TDE1188] or MetaCyc_GJ7G_1617_MONOMER
   KEGG R00104

7. NADPH:NAD+ oxidoreductase (MNXR3771_i), EC 1.6.1.1, 1.6.1.2
   NADPH + NAD(+) <=> NADH(2-) + NADP(+)  (intracellular)
   Genes: TDE_RS05690 [TDE1188] or TDE_RS07615 [TDE1591] or MetaCyc_GJ7G_1204_MONOMER
   KEGG R00112

8. NADP+ 2'-phosphohydrolase (MNXR3767_i), EC 3.1.3.-
   H2O + NADP(+) <=> NAD(+) + phosphate  (intracellular)
   KEGG R00118

9. deamido-NAD+:ammonia ligase (AMP-forming) (MNXR3769_i), EC 6.3.1.5, 6.3.5.1
   H(+) + diphosphate(3-) + AMP + NAD(+) <=> NH4(+) + ATP + deamido-NAD(2-)  (intracellular)
   Genes: TDE_RS06705 [TDE1400] or MetaCyc_GJ7G_1423_MONOMER
   KEGG R00189

10. NAD+ phosphohydrolase (MNXR3745_i), EC 3.6.1.22, 3.6.1.9, 6.5.1.2
   H2O + NAD(+) <=> 2 H(+) + AMP + beta-nicotinamide D-ribonucleotide  (intracellular)
   Genes: MetaCyc_GJ7G_2296_MONOMER
   KEGG R00103

11. Nicotinamide ribonucleotide phosphohydrolase (MNXR15016_i), EC 3.1.3.5
   H2O + beta-nicotinamide D-ribonucleotide <=> beta-nicotinamide D-riboside + phosphate  (intracellular)
   Genes: MetaCyc_GJ7G_2296_MONOMER
   KEGG R02323

12. N-Ribosylnicotinamide:orthophosphate ribosyltransferase (MNXR4360_i), EC 2.4.2.1
   H(+) + nicotinamide + alpha-D-ribose 1-phosphate(2-) <=> beta-nicotinamide D-riboside + phosphate  (intracellular)
   Genes: deoD [TDE0463]
   KEGG R02294

13. Nicotinate-nucleotide:pyrophosphate phosphoribosyltransferase (carboxylating) (MNXR55770_i), EC 2.4.2.19
   2 H(+) + 5-phosphoribosyl diphosphate + quinolinate(2-) <=> diphosphate(3-) + CO(2) + nicotinate beta-D-ribonucleotide  (intracellular)
   KEGG R03348

14. L-aspartate:oxygen oxidoreductase (MNXR55085_i), EC 1.4.3.16
   H(+) + hydrogen peroxide + Iminoaspartate <=> dioxygen + L-aspartate(1-)  (intracellular)
   KEGG R00481

15. glycerone phosphate:iminosuccinate alkyltransferase (cyclizing) (MNXR55871_i), EC 2.5.1.72
   Iminoaspartate + glycerone phosphate <=> 2 H2O + quinolinate(2-) + phosphate  (intracellular)
   KEGG R04292

Genes: deoD, TDE_RS08375, MetaCyc_GJ7G_1779_MONOMER, TDE_RS06705, MetaCyc_GJ7G_1423_MONOMER, TDE_RS00845, MetaCyc_GJ7G_175_MONOMER, TDE_RS07615, TDE_RS05690, MetaCyc_GJ7G_1617_MONOMER, MetaCyc_GJ7G_1204_MONOMER, MetaCyc_GJ7G_2296_MONOMER